# Citrate cycle (TCA cycle) - Vibrio sp. sp1
KEGG pathway vip00020
Organism: Vibrio sp. sp1 (Prokaryotes > Bacteria > other Gammaproteobacteria > Vibrio)
Projected from a reference pathway through KEGG orthologs, so not all of it need apply to this organism.
Class: Metabolism > Carbohydrate metabolism

The citrate cycle (TCA cycle, Krebs cycle) is an important aerobic pathway for the final steps of the oxidation of carbohydrates and fatty acids. The cycle starts with acetyl-CoA, the activated form of acetate, derived from glycolysis and pyruvate oxidation for carbohydrates and from beta oxidation of fatty acids. The two-carbon acetyl group in acetyl-CoA is transferred to the four-carbon compound of oxaloacetate to form the six-carbon compound of citrate. In a series of reactions two carbons in citrate are oxidized to CO2 and the reaction pathway supplies NADH for use in the oxidative phosphorylation and other metabolic processes. The pathway also supplies important precursor metabolites including 2-oxoglutarate. At the end of the cycle the remaining four-carbon part is transformed back to oxaloacetate. According to the genome sequence data, many organisms seem to lack genes for the full cycle, but contain genes for specific segments.

Citrate cycle (TCA cycle, Krebs cycle) (module M00009, complete in this genome)
(1) Acetyl-CoA + Oxaloacetate <=> Citrate. Citrate + CoA <=> Acetyl-CoA + H2O + Oxaloacetate (R00351, EC 2.3.3.1, 2.3.3.5). Catalysed by citrate synthase: H9L11_11240; 2-methylcitrate synthase: prpC (H9L11_15420).
(2) Citrate <=> Isocitrate. Citrate <=> cis-Aconitate + H2O (R01325, EC 4.2.1.3). Catalysed by aconitate hydratase 2 / 2-methylisocitrate dehydratase: acnB (H9L11_03550). Then: Isocitrate <=> cis-Aconitate + H2O (R01900, EC 4.2.1.3). Catalysed by aconitate hydratase 2 / 2-methylisocitrate dehydratase: acnB. Alternatively: Citrate <=> Isocitrate (R01324, EC 4.2.1.3). Catalysed by aconitate hydratase 2 / 2-methylisocitrate dehydratase: acnB.
(3) Isocitrate => 2-Oxoglutarate. Isocitrate + NADP+ <=> Oxalosuccinate + NADPH + H+ (R01899, EC 1.1.1.42). Catalysed by isocitrate dehydrogenase: H9L11_12055. Then: Oxalosuccinate <=> 2-Oxoglutarate + CO2 (R00268, EC 1.1.1.42). Catalysed by isocitrate dehydrogenase: H9L11_12055. Alternatively: Isocitrate + NADP+ <=> 2-Oxoglutarate + CO2 + NADPH + H+ (R00267, EC 1.1.1.42). Catalysed by isocitrate dehydrogenase: H9L11_12055.
(4) 2-Oxoglutarate + Enzyme N6-(lipoyl)lysine => [Dihydrolipoyllysine-residue succinyltransferase] S-succinyldihydrolipoyllysine. 2-Oxoglutarate + Thiamin diphosphate <=> 3-Carboxy-1-hydroxypropyl-ThPP + CO2 (R00621, EC 1.2.4.2). Catalysed by 2-oxoglutarate dehydrogenase E1 component: sucA (H9L11_11265). Then: 3-Carboxy-1-hydroxypropyl-ThPP + Enzyme N6-(lipoyl)lysine <=> [Dihydrolipoyllysine-residue succinyltransferase] S-succinyldihydrolipoyllysine + Thiamin diphosphate (R03316, EC 1.2.4.2). Catalysed by 2-oxoglutarate dehydrogenase E1 component: sucA. Alternatively: 2-Oxoglutarate + Enzyme N6-(lipoyl)lysine <=> [Dihydrolipoyllysine-residue succinyltransferase] S-succinyldihydrolipoyllysine + CO2 (R01700, EC 1.2.4.2). Catalysed by 2-oxoglutarate dehydrogenase E1 component: sucA.
(5) [Dihydrolipoyllysine-residue succinyltransferase] S-succinyldihydrolipoyllysine <=> Succinyl-CoA + Enzyme N6-(dihydrolipoyl)lysine. Succinyl-CoA + Enzyme N6-(dihydrolipoyl)lysine <=> CoA + [Dihydrolipoyllysine-residue succinyltransferase] S-succinyldihydrolipoyllysine (R02570, EC 2.3.1.61). Catalysed by 2-oxoglutarate dehydrogenase E2 component (dihydrolipoamide succinyltransferase): odhB (H9L11_11270).
(6) Enzyme N6-(dihydrolipoyl)lysine <=> Enzyme N6-(lipoyl)lysine. Enzyme N6-(dihydrolipoyl)lysine + NAD+ <=> Enzyme N6-(lipoyl)lysine + NADH + H+ (R07618, EC 1.8.1.4). Catalysed by dihydrolipoyl dehydrogenase: lpdA (H9L11_03640), H9L11_04990.
(7) Succinyl-CoA <=> Succinate. ATP + Succinate + CoA <=> ADP + Orthophosphate + Succinyl-CoA (R00405, EC 6.2.1.5). Catalysed by succinyl-CoA synthetase alpha subunit: sucD (H9L11_11280); succinyl-CoA synthetase beta subunit: sucC (H9L11_11275).
(8) Succinate <=> Fumarate. Quinone + Succinate <=> Hydroquinone + Fumarate (R02164, EC 1.3.5.1). Catalysed by succinate dehydrogenase flavoprotein subunit: sdhA (H9L11_11255); succinate dehydrogenase iron-sulfur subunit: H9L11_11260; succinate dehydrogenase cytochrome b subunit: sdhC (H9L11_11245); succinate dehydrogenase membrane anchor subunit: sdhD (H9L11_11250); succinate dehydrogenase flavoprotein subunit: frdA (H9L11_05470); succinate dehydrogenase iron-sulfur subunit: H9L11_05475; succinate dehydrogenase subunit C: frdC (H9L11_05480); succinate dehydrogenase subunit D: frdD (H9L11_05485).
(9) Fumarate <=> (S)-Malate. (S)-Malate <=> Fumarate + H2O (R01082, EC 4.2.1.2). Catalysed by fumarate hydratase, class I: H9L11_00630; fumarate hydratase, class II: H9L11_05615.
(10) (S)-Malate <=> Oxaloacetate. (S)-Malate + NAD+ <=> Oxaloacetate + NADH + H+ (R00342, EC 1.1.1.37). Catalysed by malate dehydrogenase: mdh (H9L11_08590).

Pyruvate oxidation, pyruvate => acetyl-CoA (module M00307, complete in this genome)
(1) Pyruvate + Thiamin diphosphate => 2-(alpha-Hydroxyethyl)thiamine diphosphate. Pyruvate + Thiamin diphosphate <=> 2-(alpha-Hydroxyethyl)thiamine diphosphate + CO2 (R00014, EC 1.2.4.1). Catalysed by pyruvate dehydrogenase E1 component: aceE (H9L11_03650).
(2) 2-(alpha-Hydroxyethyl)thiamine diphosphate + Enzyme N6-(lipoyl)lysine <=> [Dihydrolipoyllysine-residue acetyltransferase] S-acetyldihydrolipoyllysine + Thiamin diphosphate (R03270, EC 1.2.4.1). Catalysed by pyruvate dehydrogenase E1 component: aceE.
(3) [Dihydrolipoyllysine-residue acetyltransferase] S-acetyldihydrolipoyllysine <=> Acetyl-CoA + Enzyme N6-(dihydrolipoyl)lysine. Acetyl-CoA + Enzyme N6-(dihydrolipoyl)lysine <=> CoA + [Dihydrolipoyllysine-residue acetyltransferase] S-acetyldihydrolipoyllysine (R02569, EC 2.3.1.12). Catalysed by pyruvate dehydrogenase E2 component (dihydrolipoyllysine-residue acetyltransferase): aceF (H9L11_03645).
Alternative to steps 1-3: Pyruvate => Acetyl-CoA. Pyruvate + CoA + NAD+ <=> Acetyl-CoA + CO2 + NADH + H+ (R00209, EC 1.2.1.104). Catalysed by pyruvate dehydrogenase E1 component: aceE; dihydrolipoyl dehydrogenase: lpdA, H9L11_04990; pyruvate dehydrogenase E2 component (dihydrolipoyllysine-residue acetyltransferase): aceF.
(4) Enzyme N6-(dihydrolipoyl)lysine <=> Enzyme N6-(lipoyl)lysine. Reaction R07618 (lpdA, H9L11_04990), as in step 6 of module M00009.

Further reactions
Oxaloacetate => Phosphoenolpyruvate. ATP + Oxaloacetate <=> ADP + Phosphoenolpyruvate + CO2 (R00341, EC 4.1.1.49). Catalysed by phosphoenolpyruvate carboxykinase (ATP): pckA (H9L11_07455).

Modules complete in this genome
Citrate cycle, first carbon oxidation, oxaloacetate => 2-oxoglutarate (M00010)
Citrate cycle, second carbon oxidation, 2-oxoglutarate => oxaloacetate (M00011)
Gluconeogenesis, oxaloacetate => fructose-6P (M00003)
Citrate cycle (TCA cycle, Krebs cycle) (M00009)
Pyruvate oxidation, pyruvate => acetyl-CoA (M00307)
Methylcitrate cycle (M00982)
